One subsystem of Oribacterium_sp._P6A1_[OrispP6A1_FD]-draft (thh32/MiMiC2), a genome-scale metabolic model of Oribacterium sp. P6A1: 5 reactions and 3 genes.

reaction | equation | compartment | EC | gene rule | PMID
7,8-dihydropteroate:L-glutamate ligase (ADP-forming) | ATP + L-Glutamate + Dihydropteroate => Phosphate + H+ + ADP + Dihydrofolate | cytosol | 6.3.2.12 | scaffold00032_13184_11784 | -
Formate:tetrahydrofolate ligase (ADP-forming) | ATP + Formate + Tetrahydrofolate => Phosphate + ADP + 10-Formyltetrahydrofolate | cytosol | 6.3.4.3 | scaffold00013_19586_21172 | -
10-Formyltetrahydrofolate:L-glutamate ligase (ADP-forming) | ATP + L-Glutamate + 10-Formyltetrahydrofolate => Phosphate + H+ + ADP + 10-Formyl-THF-L-glutamate | cytosol | 6.3.2.12 | scaffold00032_13184_11784 | -
5,10-Methylenetetrahydrofolate:glycine hydroxymethyltransferase | H2O + Glycine + 5-10-Methylenetetrahydrofolate <=> L-Serine + Tetrahydrofolate | cytosol | 2.1.2.1 | scaffold00008_82500_81271 | -
5,10-methylenetetrahydromethanopterin:glycine hydroxymethyltransferase | L-Serine + H4MPT => H2O + Glycine + 5,10-Methylenetetrahydromethanopterin | cytosol | 2.1.2.1 | scaffold00008_82500_81271 | -

Genes: scaffold00013_19586_21172, scaffold00008_82500_81271, scaffold00032_13184_11784

Subsystem: folate polyglutamylation